Propanoate metabolism in Limosilactobacillus reuteri
Subsystem of Lactobacillus reuteri strain KLR3003 (Tjmoutinho/Lactobacillus), a genome-scale metabolic model of Limosilactobacillus reuteri. It holds 9 reactions and 11 genes.
The model file names no subsystems; reactions are grouped by the subsystem or pathway that their identifiers have in BiGG, VMH, KEGG or MetaCyc, so a group may be only a fragment of its pathway.

1. (S)-2-Methyl-3-oxopropanoyl-CoA:pyruvate carboxyltransferase (rxn00678_c), EC 2.1.3.1
   Pyruvate + D-methylmalonyl-CoA <-> Oxaloacetate + Propionyl-CoA  (cytosol)
   Genes: 1598_._300_._peg_._1691

2. Malonyl-CoA:pyruvate carboxytransferase (rxn00258_c), EC 2.1.3.1
   Pyruvate + Malonyl-CoA <-> Acetyl-CoA + Oxaloacetate  (cytosol)
   Genes: 1598_._300_._peg_._1691

3. propanoyl-CoA:phosphate propanoyltransferase (rxn00670_c), EC 2.3.1.-, 2.3.1.222, 2.3.1.8
   Phosphate + Propionyl-CoA <-> CoA + Propionyl phosphate  (cytosol)
   Genes: 1598_._300_._peg_._246

4. ATP:propanoate phosphotransferase (rxn00985_c), EC 2.7.2.1, 2.7.2.15
   ATP + Propionate <-> ADP + Propionyl phosphate  (cytosol)
   Genes: 1598_._300_._peg_._311 or 1598_._300_._peg_._74

5. Propane-1,2-diol hydro-lyase (rxn01709_c), EC 4.2.1.28
   1,2-Propanediol -> H2O + Propanal  (cytosol)
   Genes: 1598_._300_._peg_._79

6. Propane-1,3-diol:NAD+ 1-oxidoreductase (rxn01710_c), EC 1.1.1.1, 1.1.1.202
   NADH + H+ + Propanal <-> NAD + Optal  (cytosol)
   Genes: 1598_._300_._peg_._793

7. 3-oxopropanoate:NADP+ oxidoreductase (CoA-malonylating) (rxn00532_c), EC 1.2.1.-, 1.2.1.18, 1.2.1.75
   NADP + CoA + 3-Oxopropanoate <-> NADPH + H+ + Malonyl-CoA  (cytosol)
   Genes: 1598_._300_._peg_._491

8. 2-Hydroxybutyrate:NAD+ oxidoreductase (rxn00741_c), EC 1.1.1.27
   NAD + 2-Hydroxybutyrate <-> NADH + H+ + 2-Oxobutyrate  (cytosol)
   Genes: 1598_._300_._peg_._1512 or 1598_._300_._peg_._1588 or 1598_._300_._peg_._571 or 1598_._300_._peg_._983

9. propanoyl-CoA:formate C-propanoyltransferase (rxn04794_c), EC 2.3.1.-, 2.3.1.54
   CoA + 2-Oxobutyrate -> Formate + Propionyl-CoA  (cytosol)

Genes: 1598_._300_._peg_._1691, 1598_._300_._peg_._79, 1598_._300_._peg_._491, 1598_._300_._peg_._246, 1598_._300_._peg_._311, 1598_._300_._peg_._74, 1598_._300_._peg_._793, 1598_._300_._peg_._1512, 1598_._300_._peg_._1588, 1598_._300_._peg_._571, 1598_._300_._peg_._983